stearate biosynthesis II (bacteria and plants) in an organism or community that the file does not name
Subsystem of filtered-Reactions.tbl (DriesClose/Validation-PaRMMoSaHN), a genome-scale metabolic model of an organism or community that the file does not name. It holds 45 reactions and 6 genes.

1. Dodecanoyl-[acyl-carrier protein]:malonyl-CoA C-acyltransferase(decarboxylating, oxoacyl- and enoyl-reducing) (rxn05324_c0), EC 1.3.1.9
   H+ + NADH + (2E)-Dodecenoyl-[acp] => NAD + Dodecanoyl-ACP  (cytosol)
   Genes: MAHDIM_03195 or MAHDIM_04390

2. dodecanoyl-[acyl-carrier-protein]:malonyl-[acyl-carrier-protein] C-acyltransferase (decarboxylating) (rxn05345_c0), EC 2.3.1.180
   H+ + Dodecanoyl-ACP + Malonyl-acyl-carrierprotein- => CO2 + 3-oxotetradecanoyl-acp + ACP  (cytosol)
   Genes: MAHDIM_04390 or MAHDIM_04605 or MAHDIM_04625

3. (3R)-3-Hydroxybutanoyl-[acyl-carrier-protein] hydro-lyase (rxn05329_c0), EC 4.2.1.59, 4.2.1.58, 4.2.1.60, 4.2.1.61
   (R)-3-Hydroxybutanoyl-[acyl-carrier protein] => H2O + But-2-enoyl-[acyl-carrier protein]  (cytosol)
   Genes: MAHDIM_03190 or MAHDIM_04635

4. Butyryl-[acyl-carrier protein]:malonyl-CoA C-acyltransferase(decarboxylating, oxoacyl- and enoyl-reducing) (rxn05322_c0), EC 1.3.1.9
   H+ + NADH + But-2-enoyl-[acyl-carrier protein] => NAD + Butyryl-ACP  (cytosol)
   Genes: MAHDIM_03195 or MAHDIM_04390

5. butyryl-[acyl-carrier protein]:malonyl-[acyl-carrier-protein] C-acyltransferase (decarboxylating) (rxn05346_c0), EC 2.3.1.180
   H+ + Butyryl-ACP + Malonyl-acyl-carrierprotein- => CO2 + 3-Oxohexanoyl-[acp] + ACP  (cytosol)
   Genes: MAHDIM_04390 or MAHDIM_04605 or MAHDIM_04625

6. 3-hydroxyacyl-[acyl-carrier-protein] dehydratase (n-C4:0) (rxn07981_c0), EC 4.2.1.59, 4.2.1.58, 4.2.1.60, 4.2.1.61
   (R)-3-Hydroxyacyl-[acyl-carrier protein] <=> H2O + But-2-enoyl-[acyl-carrier protein]  (cytosol)
   Genes: MAHDIM_03190 or MAHDIM_04635

7. (3R)-3-Hydroxybutanoyl-[acyl-carrier-protein] hydro-lyase (rxn05330_c0), EC 4.2.1.59, 4.2.1.58, 4.2.1.60, 4.2.1.61
   D-3-Hydroxyhexanoyl-[acp] <=> H2O + (2E)-Hexenoyl-[acp]  (cytosol)
   Genes: MAHDIM_03190 or MAHDIM_04390 or MAHDIM_04635

8. Hexanoyl-[acyl-carrier protein]:malonyl-CoA C-acyltransferase(decarboxylating, oxoacyl- and enoyl-reducing) (rxn05326_c0), EC 1.3.1.9
   H+ + NADH + (2E)-Hexenoyl-[acp] => NAD + Hexanoyl-ACP  (cytosol)
   Genes: MAHDIM_03195 or MAHDIM_04390

9. hexanoyl-[acyl-carrier protein]:malonyl-[acyl-carrier-protein] C-acyltransferase (decarboxylating) (rxn05350_c0), EC 2.3.1.180
   H+ + Hexanoyl-ACP + Malonyl-acyl-carrierprotein- => CO2 + 3-oxooctanoyl-acp + ACP  (cytosol)
   Genes: MAHDIM_04390 or MAHDIM_04605 or MAHDIM_04625

10. (3R)-3-Hydroxypalmitoyl-[acyl-carrier-protein] hydro-lyase (rxn05332_c0), EC 4.2.1.59, 4.2.1.58, 4.2.1.60, 4.2.1.61
   R-3-hydroxypalmitoyl-acyl-carrierprotein- <=> H2O + (2E)-Hexadecenoyl-[acp]  (cytosol)
   Genes: MAHDIM_03190 or MAHDIM_04390 or MAHDIM_04635

11. Hexadecanoyl-[acyl-carrier protein]:malonyl-CoA C-acyltransferase(decarboxylating, oxoacyl- and enoyl-reducing) (rxn05328_c0), EC 1.3.1.9
   H+ + NADH + (2E)-Hexadecenoyl-[acp] => NAD + hexadecanoyl-acp  (cytosol)
   Genes: MAHDIM_03195 or MAHDIM_04390

12. trans hexadecenoyl-[acp] reductase (rxn08392_c0), EC 1.3.1.9
   H+ + NADH + (2E)-Hexadecenoyl-[acp] => NAD + Palmitoyl-ACP  (cytosol)
   Genes: MAHDIM_03195

13. 3-oxoacyl-[acyl-carrier-protein] synthase (n-C18:0) (rxn08001_c0), EC 2.3.1.179, 2.3.1.41
   H+ + Malonyl-acyl-carrierprotein- + Palmitoyl-ACP => CO2 + ACP + 3-Oxooctadecanoyl-[acyl-carrier protein]  (cytosol)
   Genes: MAHDIM_04625

14. (3R)-3-Hydroxybutanoyl-[acyl-carrier-protein] hydro-lyase (rxn05333_c0), EC 4.2.1.59, 4.2.1.58, 4.2.1.60, 4.2.1.61
   (R)-3-Hydroxydecanoyl-[acyl-carrier protein] <=> H2O + (2E)-Decenoyl-[acp]  (cytosol)
   Genes: MAHDIM_03190 or MAHDIM_04390 or MAHDIM_04635

15. Decanoyl-[acyl-carrier protein]:malonyl-CoA C-acyltransferase(decarboxylating, oxoacyl- and enoyl-reducing) (rxn05327_c0), EC 1.3.1.9
   H+ + NADH + (2E)-Decenoyl-[acp] => NAD + Decanoyl-ACP  (cytosol)
   Genes: MAHDIM_03195 or MAHDIM_04390

16. Decanoyl-[acyl-carrier protein]:malonyl-[acyl-carrier-protein] C-acyltransferase (decarboxylating) (rxn05348_c0), EC 2.3.1.180
   H+ + Decanoyl-ACP + Malonyl-acyl-carrierprotein- => CO2 + 3-oxododecanoyl-acp + ACP  (cytosol)
   Genes: MAHDIM_04390 or MAHDIM_04605 or MAHDIM_04625

17. (3R)-3-Hydroxybutanoyl-[acyl-carrier-protein] hydro-lyase (rxn05334_c0), EC 4.2.1.59, 4.2.1.58, 4.2.1.60, 4.2.1.61
   (R)-3-Hydroxyoctanoyl-[acyl-carrier protein] => H2O + (2E)-Octenoyl-[acp]  (cytosol)
   Genes: MAHDIM_03190 or MAHDIM_04390 or MAHDIM_04635

18. Octanoyl-[acyl-carrier protein]:malonyl-CoA C-acyltransferase(decarboxylating, oxoacyl- and enoyl-reducing) (rxn05325_c0), EC 1.3.1.9
   H+ + NADH + (2E)-Octenoyl-[acp] => NAD + Octanoyl-ACP  (cytosol)
   Genes: MAHDIM_03195 or MAHDIM_04390

19. Octanoyl-[acyl-carrier protein]:malonyl-[acyl-carrier-protein] C-acyltransferase (decarboxylating) (rxn05343_c0), EC 2.3.1.180
   H+ + Octanoyl-ACP + Malonyl-acyl-carrierprotein- => CO2 + 3-oxodecanoyl-acp + ACP  (cytosol)
   Genes: MAHDIM_04390 or MAHDIM_04605 or MAHDIM_04625

20. (3R)-3-Hydroxypalmitoyl-[acyl-carrier-protein] hydro-lyase (rxn05335_c0), EC 4.2.1.59, 4.2.1.58, 4.2.1.60, 4.2.1.61
   HMA <=> H2O + (2E)-Tetradecenoyl-[acp]  (cytosol)
   Genes: MAHDIM_03190 or MAHDIM_04390 or MAHDIM_04635

21. Tetradecanoyl-[acyl-carrier protein]:malonyl-CoA C-acyltransferase(decarboxylating, oxoacyl- and enoyl-reducing) (rxn05323_c0), EC 1.3.1.9
   H+ + NADH + (2E)-Tetradecenoyl-[acp] => NAD + Myristoyl-ACP  (cytosol)
   Genes: MAHDIM_03195 or MAHDIM_04390

22. Tetradecanoyl-[acyl-carrier protein]:malonyl-[acyl-carrier-protein] C-acyltransferase (decarboxylating) (rxn05344_c0), EC 2.3.1.180
   H+ + Myristoyl-ACP + Malonyl-acyl-carrierprotein- => CO2 + 3-oxohexadecanoyl-acp + ACP  (cytosol)
   Genes: MAHDIM_04390 or MAHDIM_04605 or MAHDIM_04625

23. acyl-[acyl-carrier-protein]:NAD+ oxidoreductase (rxn05994_c0), EC 1.3.1.9
   H+ + NADH + trans-2,3-Dehydroacyl-[acyl-carrier protein] => NAD + Acyl-[acyl-carrier protein]  (cytosol)
   Genes: MAHDIM_03195

24. (3R)-3-Hydroxypalmitoyl-[acyl-carrier protein] hydro-lyase (rxn06698_c0), EC 4.2.1.59, 4.2.1.58, 4.2.1.60, 4.2.1.61
   R-3-hydroxypalmitoyl-acyl-carrierprotein- <=> H2O + 2-Hexadecenoyl-[acyl-carrier protein]  (cytosol)
   Genes: MAHDIM_03190 or MAHDIM_04635

25. rxn07579 (rxn07579_c0), EC 1.3.1.9
   H+ + NADH + (2E)-Octadecenoyl-[acp] => NAD + Stearoyl-[acyl-carrier protein]  (cytosol)
   Genes: MAHDIM_03195

26. 3-hydroxyacyl-[acyl-carrier-protein] dehydratase (n-C12:1) (rxn07976_c0), EC 4.2.1.59, 4.2.1.58, 4.2.1.60, 4.2.1.61
   (R)-3-hydroxy-cis-dodec-5-enoyl-[acyl-carrier protein] => H2O + trans-3-cis-5-dodecenoyl-[acyl-carrier protein]  (cytosol)
   Genes: MAHDIM_03190 or MAHDIM_04635

27. enoyl-[acyl-carrier-protein] reductase (NADH) (n-C12:1) (rxn08386_c0), EC 1.3.1.9
   H+ + NADH + trans-3-cis-5-dodecenoyl-[acyl-carrier protein] <=> NAD + cis-dodec-5-enoyl-[acyl-carrier protein]  (cytosol)
   Genes: MAHDIM_03195

28. 3-oxoacyl-[acyl-carrier-protein] synthase (n-C14:1) (rxn07998_c0), EC 2.3.1.179, 2.3.1.41
   H+ + Malonyl-acyl-carrierprotein- + cis-dodec-5-enoyl-[acyl-carrier protein] => CO2 + ACP + 3-oxo-cis-myristol-7-eoyl-[acyl-carrier protein]  (cytosol)
   Genes: MAHDIM_04625

29. 3-hydroxyacyl-[acyl-carrier-protein] dehydratase (n-C14:1) (rxn07977_c0), EC 4.2.1.59, 4.2.1.58, 4.2.1.60, 4.2.1.61
   (R)-3-hydroxy-cis-myristol-7-eoyl-[acyl-carrier protein] => H2O + trans-3-cis-7-myristoleoyl-[acyl-carrier protein]  (cytosol)
   Genes: MAHDIM_03190 or MAHDIM_04635

30. enoyl-[acyl-carrier-protein] reductase (NADH) (n-C14:1) (rxn08390_c0), EC 1.3.1.9
   H+ + NADH + trans-3-cis-7-myristoleoyl-[acyl-carrier protein] <=> NAD + Tetradecenoyl-ACP  (cytosol)
   Genes: MAHDIM_03195

31. 3-oxoacyl-[acyl-carrier-protein] synthase (n-C16:1) (rxn08000_c0), EC 2.3.1.179, 2.3.1.41
   H+ + Malonyl-acyl-carrierprotein- + Tetradecenoyl-ACP => CO2 + ACP + 3-oxo-cis-palm-9-eoyl-[acyl-carrier protein]  (cytosol)
   Genes: MAHDIM_04625

32. 3-hydroxyacyl-[acyl-carrier-protein] dehydratase (n-C16:1) (rxn07978_c0), EC 4.2.1.59, 4.2.1.58, 4.2.1.60, 4.2.1.61
   (R)-3-hydroxy-cis-palm-9-eoyl-[acyl-carrier protein] => H2O + trans-3-cis-9-palmitoleoyl-[acyl-carrier protein]  (cytosol)
   Genes: MAHDIM_03190 or MAHDIM_04635

33. enoyl-[acyl-carrier-protein] reductase (NADH) (n-C16:1) (rxn08394_c0), EC 1.3.1.9
   H+ + NADH + trans-3-cis-9-palmitoleoyl-[acyl-carrier protein] <=> NAD + Hexadecenoyl-ACP  (cytosol)
   Genes: MAHDIM_03195

34. 3-oxoacyl-[acyl-carrier-protein] synthase (n-C18:1) (rxn08002_c0), EC 2.3.1.179, 2.3.1.41
   H+ + Malonyl-acyl-carrierprotein- + Hexadecenoyl-ACP => CO2 + ACP + 3-oxo-cis-vacc-11-enoyl-[acyl-carrier protein]  (cytosol)
   Genes: MAHDIM_04625

35. 3-hydroxyacyl-[acyl-carrier-protein] dehydratase (n-C18:0) (rxn07979_c0), EC 4.2.1.59, 4.2.1.58, 4.2.1.60, 4.2.1.61
   R-3-Hydroxyoctadecanoyl-acyl-carrierprotein- => H2O + trans-octadec-2-enoyl-[acyl-carrier protein]  (cytosol)
   Genes: MAHDIM_03190 or MAHDIM_04635

36. 3-hydroxyacyl-[acyl-carrier-protein] dehydratase (n-C18:1) (rxn07980_c0), EC 4.2.1.59, 4.2.1.58, 4.2.1.60, 4.2.1.61
   (R)-3-hydroxy-cis-vacc-11-enoyl-[acyl-carrier protein] => H2O + trans-3-cis-11-vacceoyl-[acyl-carrier protein]  (cytosol)
   Genes: MAHDIM_03190 or MAHDIM_04635

37. enoyl-[acyl-carrier-protein] reductase (NADH) (n-C18:1) (rxn08398_c0), EC 1.3.1.9
   H+ + NADH + trans-3-cis-11-vacceoyl-[acyl-carrier protein] <=> NAD + Octadecenoyl-ACP  (cytosol)
   Genes: MAHDIM_03195

38. 3-oxoacyl-[acyl-carrier-protein] synthase (n-C12:1) (rxn07997_c0), EC 2.3.1.179, 2.3.1.41
   H+ + Malonyl-acyl-carrierprotein- + cis-dec-3-enoyl-[acyl-carrier protein] => CO2 + ACP + 3-oxo-cis-dodec-5-enoyl-[acyl-carrier protein]  (cytosol)
   Genes: MAHDIM_04625

39. b-ketoacyl synthetase (Iso-C14:0) (rxn13667_c0), EC 2.3.1.179, 2.3.1.41
   12 H+ + 8 NADPH + 4 Malonyl-acyl-carrierprotein- + Iso-C6:0 ACP => 4 H2O + 4 CO2 + 8 NADP + 4 ACP + Iso-C14:0 ACP  (cytosol)
   Genes: MAHDIM_04625

40. b-ketoacyl synthetase (Iso-C15:0) (rxn13668_c0), EC 2.3.1.179, 2.3.1.41
   12 H+ + 8 NADPH + 4 Malonyl-acyl-carrierprotein- + Iso-C7:0 ACP => 4 H2O + 4 CO2 + 8 NADP + 4 ACP + iso-C15:0 ACP  (cytosol)
   Genes: MAHDIM_04625

41. b-ketoacyl synthetase (C15:0) (rxn13669_c0), EC 2.3.1.179, 2.3.1.41
   15 H+ + 10 NADPH + 5 Malonyl-acyl-carrierprotein- + Fatty Acid (n-C5:0 ACP) => 5 H2O + 5 CO2 + 10 NADP + 5 ACP + pentadecanoyl-ACP (n-C15:0ACP)  (cytosol)
   Genes: MAHDIM_04625

42. b-ketoacyl synthetase (Iso-C16:0) (rxn13671_c0), EC 2.3.1.179, 2.3.1.41
   15 H+ + 10 NADPH + 5 Malonyl-acyl-carrierprotein- + Iso-C6:0 ACP => 5 H2O + 5 CO2 + 10 NADP + 5 ACP + Iso-C16:0 ACP  (cytosol)
   Genes: MAHDIM_04625

43. b-ketoacyl synthetase (C17:0) (rxn13673_c0), EC 2.3.1.179, 2.3.1.41
   18 H+ + 12 NADPH + 6 Malonyl-acyl-carrierprotein- + Fatty Acid (n-C5:0 ACP) => 6 H2O + 6 CO2 + 12 NADP + 6 ACP + heptadecanoyl-ACP (n-C17:0ACP)  (cytosol)
   Genes: MAHDIM_04625

44. MALONYL-ACPDECARBOX-RXN (rxn27984_c0), EC 2.3.1.179, 2.3.1.41
   H+ + Malonyl-acyl-carrierprotein- => CO2 + Acetyl-ACP  (cytosol)
   Genes: MAHDIM_04625

45. Acyl-[acyl-carrier-protein]:malonyl-[acyl-carrier-protein] C-acyltransferase (decarboxylating) (rxn05347_c0), EC 2.3.1.180
   H+ + Malonyl-acyl-carrierprotein- + Acetyl-ACP => CO2 + Acetoacetyl-ACP + ACP  (cytosol)
   Genes: MAHDIM_04390 or MAHDIM_04605 or MAHDIM_04625

Genes: MAHDIM_03195, MAHDIM_04390, MAHDIM_03190, MAHDIM_04635, MAHDIM_04605, MAHDIM_04625